Generated by homology with MetaCyc database (JunGeng/Microbiota-D3): gluconeogenesis III
Organism: an organism or community that the file does not name
7 reactions and 10 genes.

1. fructose-bisphosphate aldolase;fructose-1,6-bisphosphate aldolase;D-fructose-1,6-bisphosphate D-glyceraldehyde-3-phosphate-lyase (glycerone-phosphate-forming);fructose bisphosphate aldolase;D-fructose 1,6-bisphosphate aldolase, EC 4.1.2.13
   beta-D-fructose 1,6-bisphosphate <=> glycerone phosphate + D-glyceraldehyde 3-phosphate  (system)
   Genes: WP_002570678.1 or WP_002574189.1 or WP_002576541.1

2. triose phosphate isomerase;D-glyceraldehyde-3-phosphate aldose-ketose-isomerase;triosephosphate isomerase;triose-phosphate isomerase, EC 5.3.1.1
   D-glyceraldehyde 3-phosphate <=> glycerone phosphate  (system)
   Genes: WP_002574025.1 or WP_002574026.1 or WP_002576276.1

3. glyceraldehyde-3-phosphate dehydrogenase;NAD-dependent glyceraldehyde-3-phosphate dehydrogenase;NAD+-dependent glyceraldehyde-3-phosphate dehydrogenase;glyceraldehyde 3-phosphate dehydrogenase, EC 1.2.1.12
   D-glyceraldehyde 3-phosphate + NAD+ + phosphate <=> 3-phospho-D-glyceroyl-phosphate + NADH + H+  (system)
   Genes: WP_002574024.1

4. phosphoglycerate kinase;3-phosphoglycerate kinase, EC 2.7.2.3
   ATP + 3-phospho-D-glycerate <=> ADP + 3-phospho-D-glyceroyl-phosphate  (system)
   Genes: WP_002574025.1

5. enolase;phosphoglycerate enolase;phosphopyruvate hydratase, EC 4.2.1.11
   2-phospho-D-glycerate <=> phosphoenolpyruvate + H2O  (system)
   Genes: WP_002575625.1

6. pyruvate carboxylase, EC 6.4.1.1
   ATP + hydrogencarbonate + pyruvate => ADP + oxaloacetate + H+ + phosphate  (system)
   Genes: WP_002577522.1

7. phosphohexose isomerase;phosphoglucose isomerase;glucose-6-phosphate isomerase;Glucose-6-phosphate isomerase;glucose 6-phosphate isomerase, EC 5.3.1.9
   D-glucose-6-phosphate <=> beta-D-fructofuranose 6-phosphate  (system)
   Genes: WP_002566351.1